One subsystem of AGORA2 Escherichia coli 3 2303, a genome-scale metabolic model of Escherichia coli 3 2303, version 2.01: 81 reactions and 74 genes.

1. 2,3-Cyclic UMP 3-nucleotidohydrolase, EC 3.1.4.16
   2,3-cyclic UMP(1-) + Water -> 3-UMP(2-) + proton  (cytosol)
   Genes: EC32303_RS04990

2. 2,3-Cyclic CMP 3-nucleotidohydrolase, EC 3.1.4.16
   2,3-Cyclic CMP + Water -> 3-cmp + proton  (cytosol)
   Genes: EC32303_RS04990

3. 2,3-Cyclic AMP 3-nucleotidohydrolase, EC 3.1.4.16
   2,3-Cyclic AMP + Water -> 3-AMP(2-) + proton  (cytosol)
   Genes: EC32303_RS04990

4. 2,3-Cyclic GMP 3-nucleotidohydrolase, EC 3.1.4.16
   2,3-Cyclic GMP + Water -> 3-GMP + proton  (cytosol)
   Genes: EC32303_RS04990

5. Adenylate Kinase, EC 2.7.4.3
   AMP + ATP <-> 2 ADP  (cytosol)
   Genes: 869691.4.391_17.peg

6. adenylate kinase (Inorganic triphosphate), EC 2.7.4.3
   AMP + triphosphate(5-) <-> ADP + Diphosphate  (cytosol)
   Genes: WP_001220233.1 or EC32303_RS20850

7. Adentylate Kinase (GTP), EC 2.7.4.10, 2.7.4.4
   AMP + GTP <-> ADP + GDP  (cytosol)
   Genes: 869691.4.391_17.peg

8. Adenylate Cyclase, EC 4.6.1.1
   ATP -> 3,5-cyclic AMP(1-) + Diphosphate  (cytosol)
   Genes: (WP_000281668.1 or EC32303_RS04015 or EC32303_RS00790) or (EC32303_RS00790 or WP_000281668.1 or EC32303_RS04015)

9. 3, 5-Cyclic-Nucleotide Phosphodiesterase, EC 3.1.4.17, 3.1.4.53
   3,5-cyclic AMP(1-) + Water -> AMP + proton  (cytosol)
   Genes: EC32303_RS00690

10. Adenosine Kinase, EC 2.7.1.20, 2.7.1.74
   Adenosine + ATP -> ADP + AMP + proton  (cytosol)
   Genes: EC32303_RS09795 or WP_001269520.1

11. ADPribose Diphosphatase, EC 3.6.1.13
   ADPribose + Water -> AMP + 2 proton + alpha-D-Ribose 5-phosphate  (cytosol)
   Genes: EC32303_RS00700 or WP_000917117.1

12. AMP nucleosidase, EC 3.2.2.4
   AMP + Water -> Adenine + alpha-D-Ribose 5-phosphate  (cytosol)
   Genes: EC32303_RS16180 or WP_001060234.1

13. adenine deaminase, EC 3.5.4.2
   Adenine + Water + proton -> Hypoxanthine + Ammonium  (cytosol)
   Genes: WP_001065718.1 or EC32303_RS03345

14. hypoxanthine dehydrogenase, EC 1.17.1.4
   Water + Hypoxanthine + Nicotinamide adenine dinucleotide -> proton + Nicotinamide adenine dinucleotide - reduced + Xanthine  (cytosol)
   Genes: EC32303_RS02180 or EC32303_RS13385 or EC32303_RS13390 or EC32303_RS13395

15. Purine-Nucleoside Phosphorylase (Xanthosine), EC 2.4.2.-, 2.4.2.1
   hydrogenphosphate + xanthosine <-> alpha-D-Ribose 1-phosphate + Xanthine  (cytosol)
   Genes: EC32303_RS09240 or EC32303_RS11315 or (WP_000084573.1 or WP_000224879.1)

16. Purine-Nucleoside Phosphorylase (Adenosine), EC 2.4.2.1
   Adenosine + hydrogenphosphate <-> Adenine + alpha-D-Ribose 1-phosphate  (cytosol)
   Genes: EC32303_RS09240 or EC32303_RS11315 or (WP_000224879.1 or WP_000084573.1)

17. Ap4A hydrolase, EC 3.6.1.41
   P(1),P(4)-bis(5-adenosyl) tetraphosphate(4-) + Water -> 2 ADP + 2 proton  (cytosol)
   Genes: EC32303_RS09550

18. 3, 5-Bisphosphate Nucleotidase, EC 3.1.3.7, 3.1.3.97
   Water + adenosine 3,5-bismonophosphate(4-) -> AMP + hydrogenphosphate  (cytosol)
   Genes: EC32303_RS04995 or WP_001241872.1

19. 3,5-Cyclic-nucleotide 5-nucleotidohydrolase
   3,5-Cyclic nucleotide + Water <-> Nucleoside 5-phosphate  (cytosol)
   Genes: EC32303_RS00690

20. ATPcytidine 5-Phosphotransferase, EC 2.7.1.213, 2.7.1.48
   ATP + Cytidine -> ADP + CMP + proton  (cytosol)
   Genes: EC32303_RS19830 or WP_001295424.1 or (WP_000808392.1 or EC32303_RS13065)

21. cytidine kinase (GTP), EC 2.7.1.213, 2.7.1.48
   Cytidine + GTP -> CMP + GDP + proton  (cytosol)
   Genes: EC32303_RS19830 or WP_001295424.1 or (WP_000808392.1 or EC32303_RS13065)

22. Cytidylate Kinase (CMP), EC 2.7.4.14, 2.7.4.25
   ATP + CMP <-> ADP + CDP  (cytosol)
   Genes: WP_000125016.1 or EC32303_RS16400

23. adenylate kinase (CTP)
   AMP + CTP <-> ADP + CDP  (cytosol)
   Genes: 869691.4.391_17.peg

24. Nucleoside-Diphosphate Kinase (ATP:CDP), EC 2.7.4.6
   ATP + CDP <-> ADP + CTP  (cytosol)
   Genes: EC32303_RS08330 or WP_000963837.1

25. dCTP deaminase, EC 3.5.4.13
   CTP + Water + proton -> Ammonium + UTP  (cytosol)
   Genes: EC32303_RS19825 or WP_001234777.1

26. CTP Synthase (NH3), EC 6.3.4.2
   ATP + Ammonium + UTP -> ADP + CTP + 2 proton + hydrogenphosphate  (cytosol)
   Genes: EC32303_RS12950 or (EC32303_RS17255 or WP_000207680.1)

27. ribonucleoside-triphosphate reductase (CTP), EC 1.17.4.2
   CTP + Reduced thioredoxin -> dCTP + Water + Oxidized thioredoxin  (cytosol)
   Genes: EC32303_RS05095

28. adenylate kinase (dCTP)
   AMP + dCTP <-> ADP + dCDP  (cytosol)
   Genes: 869691.4.391_17.peg

29. Cytidylate Kinase (dCMP), EC 2.7.4.13, 2.7.4.14, 2.7.4.25
   ATP + dCMP <-> ADP + dCDP  (cytosol)
   Genes: WP_000125016.1 or EC32303_RS16400

30. Nucleoside-Diphosphate Kinase (ATP:dCDP), EC 2.7.4.6
   ATP + dCDP <-> ADP + dCTP  (cytosol)
   Genes: EC32303_RS08330 or WP_000963837.1

31. dCTP deaminase, EC 3.5.4.13
   dCTP + Water + proton -> dUTP + Ammonium  (cytosol)
   Genes: WP_001234777.1 or EC32303_RS19825

32. adenylate kinase (dUTP)
   AMP + dUTP <-> ADP + dUDP  (cytosol)
   Genes: 869691.4.391_17.peg

33. Nucleoside-Diphosphate Kinase (ATP:dUDP), EC 2.7.4.6
   ATP + dUDP <-> ADP + dUTP  (cytosol)
   Genes: EC32303_RS08330 or WP_000963837.1

34. ATP:dUMP Phosphotransferase, EC 3.2.1.18
   ATP + dUMP <-> ADP + dUDP  (cytosol)
   Genes: EC32303_RS01240 or WP_001295237.1 or EC32303_RS03195

35. UTPcytidine 5-phosphotransferase, EC 2.7.1.48
   Cytidine + UTP -> CMP + proton + UDP  (cytosol)
   Genes: EC32303_RS19830 or WP_001295424.1 or (WP_000808392.1 or EC32303_RS13065)

36. Nucleoside-Diphosphate Kinase (ATP:UDP), EC 2.7.4.6
   ATP + UDP <-> ADP + UTP  (cytosol)
   Genes: 869691.4.3105_16.peg

37. ribonucleoside-triphosphate reductase (UTP), EC 1.17.4.2
   Reduced thioredoxin + UTP -> dUTP + Water + Oxidized thioredoxin  (cytosol)
   Genes: EC32303_RS05095

38. Uridine triphosphate:AMP phosphotransferase, EC 2.7.4.10
   AMP + UTP <-> ADP + UDP  (cytosol)
   Genes: 869691.4.391_17.peg

39. Ribonucleoside-Diphosphate Reductase (CDP), EC 1.17.4.1
   CDP + Reduced thioredoxin -> dCDP + Water + Oxidized thioredoxin  (cytosol)
   Genes: EC32303_RS10545 or (EC32303_RS12470 and EC32303_RS12460 and EC32303_RS12465) or EC32303_RS10540

40. Deoxyadenosine Deaminase, EC 3.5.4.4
   2-deoxyadenosine + Water + proton -> Deoxyinosine + Ammonium  (cytosol)
   Genes: WP_000567490.1 or EC32303_RS13820

41. Deoxyguanylate Kinase (dGMP:ATP), EC 2.7.4.12, 2.7.4.13, 2.7.4.8
   ATP + dGMP <-> ADP + dGDP  (cytosol)
   Genes: (EC32303_RS03195 or WP_001295237.1 or EC32303_RS01240) or (EC32303_RS01240 or WP_001295237.1 or EC32303_RS03195)

42. adenylate kinase (dGTP)
   AMP + dGTP <-> ADP + dGDP  (cytosol)
   Genes: 869691.4.391_17.peg

43. Nucleoside-Diphosphate Kinase (ATP:dGDP), EC 2.7.4.6
   ATP + dGDP <-> ADP + dGTP  (cytosol)
   Genes: EC32303_RS08330 or WP_000963837.1

44. Deoxyuridine Kinase (ATP:Deoxyuridine), EC 2.7.1.145, 2.7.1.21
   ATP + Deoxyuridine -> ADP + dUMP + proton  (cytosol)
   Genes: (EC32303_RS06860 or WP_000068077.1) or WP_001173676.1

45. Thymidylate Synthase, EC 2.1.1.45
   dUMP + 5,10-Methylenetetrahydrofolate -> 7,8-Dihydrofolate + dTMP  (cytosol)
   Genes: 869691.4.2074_20.peg

46. DTMP Kinase, EC 2.7.4.12, 2.7.4.13, 2.7.4.9
   ATP + dTMP -> ADP + dTDP  (cytosol)
   Genes: EC32303_RS06225 or WP_001257000.1

47. adenylate kinase (dTTP)
   AMP + dTTP <-> ADP + dTDP  (cytosol)
   Genes: 869691.4.391_17.peg

48. Nucleoside-Diphosphate Kinase (ATP:dTDP), EC 2.7.4.6
   ATP + dTDP <-> ADP + dTTP  (cytosol)
   Genes: EC32303_RS08330 or WP_000963837.1

49. Deoxyuridine Phosphorylase, EC 2.4.2.1, 2.4.2.2, 2.4.2.3, 2.4.2.4
   Deoxyuridine + hydrogenphosphate <-> 2-Deoxy-D-ribose 1-phosphate + uracil  (cytosol)
   Genes: EC32303_RS09240 or (WP_000224879.1 or WP_000084573.1)

50. Guanosine ribohydrolase, EC 3.2.2.1
   Guanosine + Water -> Guanine + D-ribose  (cytosol)
   Genes: EC32303_RS09450 or EC32303_RS15480

51. guanosine kinase, EC 2.7.1.73
   ATP + Guanosine -> ADP + GMP + proton  (cytosol)
   Genes: EC32303_RS20865

52. Guanylate Kinase (GMP:ATP), EC 2.7.4.8
   ATP + GMP <-> ADP + GDP  (cytosol)
   Genes: (EC32303_RS03195 or EC32303_RS01240 or WP_001295237.1) or (WP_001295237.1 or EC32303_RS01240 or EC32303_RS03195)

53. guanylate kinase (GMPdATP), EC 2.7.4.8
   dATP + GMP <-> dADP + GDP  (cytosol)
   Genes: EC32303_RS03195 or WP_001295237.1 or EC32303_RS01240

54. adenylate kinase (dATP)
   AMP + dATP <-> ADP + dADP  (cytosol)
   Genes: 869691.4.391_17.peg

55. Nucleoside-Diphosphate Kinase (ATP:dADP), EC 2.7.4.6
   ATP + dADP <-> ADP + dATP  (cytosol)
   Genes: EC32303_RS08330 or WP_000963837.1

56. ATP:AMP Phosphotransferase Ec:2.7.4.11
   ATP + dAMP(2-) <-> ADP + dADP  (cytosol)
   Genes: WP_001220233.1 or EC32303_RS20850

57. GMP Reductase, EC 1.7.1.7
   GMP + 2 proton + Nicotinamide adenine dinucleotide phosphate - reduced -> IMP + Nicotinamide adenine dinucleotide phosphate + Ammonium  (cytosol)
   Genes: 869691.4.2788.peg

58. Adenylosuccinate Synthase, EC 6.3.4.4
   L-aspartate + GTP + IMP -> N6-(1,2-Dicarboxyethyl)-AMP + GDP + 2 proton + hydrogenphosphate  (cytosol)
   Genes: 869691.4.3901.peg

59. IMP Dehydrogenase, EC 1.1.1.205
   Water + IMP + Nicotinamide adenine dinucleotide -> proton + Nicotinamide adenine dinucleotide - reduced + Xanthosine 5-phosphate  (cytosol)
   Genes: 869691.4.3116_19.peg

60. GMP Synthase, EC 6.3.5.2
   ATP + L-glutamine + Water + Xanthosine 5-phosphate -> AMP + L-glutamate + GMP + 2 proton + Diphosphate  (cytosol)
   Genes: 869691.4.3115_17.peg

61. guanosine-5-triphosphate,3-diphosphate diphosphatase, EC 3.6.1.40
   Guanosine 3-diphosphate 5-triphosphate + Water -> proton + hydrogenphosphate + Guanosine 3,5-bis(diphosphate)  (cytosol)
   Genes: WP_001295254.1 or EC32303_RS03875

62. guanosine-3,5-bis(diphosphate) 3-diphosphatase, EC 3.1.7.2
   Water + Guanosine 3,5-bis(diphosphate) -> GDP + Diphosphate  (cytosol)
   Genes: EC32303_RS12970 or EC32303_RS03205

63. Inosine hydrolase, EC 3.2.2.8
   Water + Inosine -> Hypoxanthine + D-ribose  (cytosol)
   Genes: (EC32303_RS09450 or EC32303_RS15480) or WP_001114529.1

64. Nucleoside-Diphosphate Kinase (ATP:GDP), EC 2.7.4.6
   ATP + GDP <-> ADP + GTP  (cytosol)
   Genes: EC32303_RS08330 or WP_000963837.1

65. Nucleoside-Diphosphate Kinase (ATP:DIDP), EC 2.7.4.6
   ATP + dIDP <-> ADP + dITP(4-)  (cytosol)
   Genes: WP_000963837.1

66. ATP:nucleoside-phosphate phosphotransferase
   ATP + Nucleoside phosphate <-> ADP + Nucleoside diphosphate  (cytosol)
   Genes: EC32303_RS03195 or WP_001295237.1 or EC32303_RS01240

67. 3, 5-Cyclic-Nucleotide Phosphodiesterase, EC 3.1.4.17, 3.1.4.35
   3,5-cyclic GMP(1-) + Water -> GMP + proton  (cytosol)
   Genes: EC32303_RS00690

68. Ribonucleoside-Diphosphate Reductase (ADP), EC 1.17.4.1
   ADP + Reduced thioredoxin -> dADP + Water + Oxidized thioredoxin  (cytosol)
   Genes: EC32303_RS10545 or (EC32303_RS12470 and EC32303_RS12460 and EC32303_RS12465) or EC32303_RS10540

69. Ribonucleoside-Diphosphate Reductase (GDP), EC 1.17.4.1
   GDP + Reduced thioredoxin -> dGDP + Water + Oxidized thioredoxin  (cytosol)
   Genes: EC32303_RS10545 or (EC32303_RS12470 and EC32303_RS12460 and EC32303_RS12465) or EC32303_RS10540

70. Ribonucleoside-Diphosphate Reductase (UDP), EC 1.17.4.1
   Reduced thioredoxin + UDP -> dUDP + Water + Oxidized thioredoxin  (cytosol)
   Genes: EC32303_RS10545 or (EC32303_RS12465 and EC32303_RS12470 and EC32303_RS12460) or EC32303_RS10540

71. ribonucleoside-triphosphate reductase (ATP), EC 1.17.4.2
   ATP + Reduced thioredoxin -> dATP + Water + Oxidized thioredoxin  (cytosol)
   Genes: EC32303_RS05095

72. ribonucleoside-triphosphate reductase (GTP), EC 1.17.4.2
   GTP + Reduced thioredoxin -> dGTP + Water + Oxidized thioredoxin  (cytosol)
   Genes: EC32303_RS05095

73. Sulfate Adenylyltransferase, EC 2.7.7.4
   ATP + proton + sulfate -> 5-adenylyl sulfate(2-) + Diphosphate  (cytosol)
   Genes: 869691.4.2144_10.peg or 869691.4.2145_9.peg

74. Adenylyl-Sulfate Kinase, EC 2.7.1.25
   5-adenylyl sulfate(2-) + ATP -> ADP + proton + Phosphoadenosine phosphosulfate  (cytosol)
   Genes: 869691.4.2146.peg

75. 3, 5-Bisphosphate Nucleotidase (Paps), EC 3.1.3.7
   Water + Phosphoadenosine phosphosulfate -> 5-adenylyl sulfate(2-) + hydrogenphosphate  (cytosol)
   Genes: WP_001241872.1

76. Thymidine Kinase (ATP:Thymidine), EC 2.7.1.145, 2.7.1.21
   ATP + Thymidine -> ADP + dTMP + proton  (cytosol)
   Genes: (EC32303_RS06860 or WP_000068077.1) or WP_001173676.1

77. UMP Kinase, EC 2.7.4.14, 2.7.4.22, 2.7.4.4
   ATP + UMP <-> ADP + UDP  (cytosol)
   Genes: (EC32303_RS20850 or WP_001220233.1) or (EC32303_RS03195 or WP_001295237.1 or EC32303_RS01240)

78. Guanosine Aminohydrolase, EC 3.5.4.15
   Guanosine + Water + proton <-> Ammonium + xanthosine  (cytosol)
   Genes: EC32303_RS19615

79. Xanthosine hydrolase, EC 3.2.2.8
   Water + xanthosine -> D-ribose + Xanthine  (cytosol)
   Genes: EC32303_RS15480 or EC32303_RS09450

80. ITPcytidine 5-phosphotransferase, EC 2.7.4.14
   Cytidine + ITP(3-) -> CMP + proton + IDP(3-)  (cytosol)
   Genes: (EC32303_RS16400 or WP_000125016.1) or (EC32303_RS13065 or WP_000808392.1)

81. Nucleoside-Diphosphate Kinase (ATP:IDP), EC 2.7.4.6
   ATP + IDP(3-) <-> ADP + ITP(3-)  (cytosol)
   Genes: EC32303_RS08330 or WP_000963837.1

Subsystem: Nucleotide interconversion